One subsystem of iMK_draft06 (jdtibochab/sensitivityAnalysis), a genome-scale metabolic model of an organism or community that the file does not name: 7 reactions and 32 genes.
The model file names no subsystems; reactions are grouped by the subsystem or pathway that their identifiers have in BiGG, VMH, KEGG or MetaCyc, so a group may be only a fragment of its pathway.

reaction | equation | compartment | EC | gene rule | PMID
Aminobutyraldehyde dehydrogenase | H2O + NAD+ + 4-Aminobutanal → 2 H+ + NADH + 4-Aminobutanoate | cytosol | 1.2.1.-, 1.2.1.19, 1.2.1.3 | CylT004704-RA or CylT005072-RA or CylT007145-RA or CylT007315-RA or CylT007468-RA | -
Aminopropylcadaverine synthase | S-Adenosylmethioninamine + 1,5-Diaminopentane → 5-Methylthioadenosine + H+ + N-3-aminopropyl-1,5-diaminopentane | cytosol | 2.5.1, 2.5.1.16 | CylT002793-RA or CylT018820-RA | -
CBPSn | H2O + 2 ATP + L-Glutamine + Bicarbonate → 2 H+ + Carbamoyl phosphate + Phosphate + 2 ADP + L-Glutamate | nucleus | 6.3.5.5 | CylT013064-RA | -
Glutamate 5 semialdehyde dehydrogenase | H+ + L-Glutamate 5-phosphate + NADH → L-Glutamate 5-semialdehyde + NAD+ + Phosphate | cytosol | 1.2.1.41 | CylT005359-RA or CylT013070-RA | -
N4 AcetylaminobutanalNAD oxidoreductase | H2O + NAD+ + N4 Acetylaminobutanal → 2 H+ + NADH + 4 Acetamidobutanoate | cytosol | 1.2.1.3 | CylT004704-RA or CylT005072-RA or CylT007145-RA or CylT007315-RA or CylT007468-RA | -
N4-Acetylaminobutanal:NAD+ oxidoreductase (m) | H2O + NAD+ + N4 Acetylaminobutanal → 2 H+ + NADH + 4 Acetamidobutanoate | mitochondria | 1.2.1.3 | CylT004704-RA or CylT005072-RA or CylT007145-RA or CylT007315-RA or CylT007468-RA | -
L-Proline,2-oxoglutarate:oxygen oxidoreductase (4-hydroxylating) (ER) | O2 + 2-Oxoglutarate + L-Proline → Trans 4 Hydroxy L proline + CO2 + Succinate | endoplasmic reticulum | 1.14.11, 1.14.11.2 | CylT000106-RA or CylT001561-RA or CylT001597-RA or CylT001598-RA or CylT008493-RA or CylT010337-RA or CylT012084-RA or CylT012676-RA or CylT013898-RA or CylT014258-RA or CylT014979-RA or CylT015696-RA or CylT016384-RA or CylT016410-RA or CylT017124-RA or CylT017516-RA or CylT025142-RA or CylT026785-RA or CylT028675-RA or CylT028704-RA or CylT028988-RA or CylT028989-RA | -

Subsystem: Arginine and Proline Metabolism